Glycine and Serine Metabolism in Escherichia coli (genome 562.5742)
Subsystem of BiGGr 562_5742, a genome-scale metabolic model of Escherichia coli (genome 562.5742). It holds 18 reactions and 20 genes.
The model file names no subsystems; reactions are grouped by the subsystem or pathway that their identifiers have in BiGG, VMH, KEGG or MetaCyc, so a group may be only a fragment of its pathway.

- NAD(1-) + L-threonine zwitterion -> L-2-amino-3-oxobutanoic acid + hydron + NADH(2-) in the cytosol. L-threonine dehydrogenase (EC 1.1.1.103), encoded by MNFGAFFD_04565 or MNFGAFFD_04534.
- acetyl-CoA(4-) + glycine <-> L-2-amino-3-oxobutanoic acid + coenzyme A(4-) in the cytosol. glycine C-acetyltransferase (EC 2.3.1.29, 2.3.1.37), encoded by MNFGAFFD_03939.
- (S)-2-hydroxyglutarate(2-) + NAD(1-) <-> 2-oxoglutarate(2-) + hydron + NADH(2-) in the cytosol. (S)-alpha-hydroxyglutarate dehydrogenase (EC 1.1.1.272, 1.1.1.399, 1.1.1.), encoded by MNFGAFFD_03777.
- NAD(1-) + (R)-2-hydroxyglutarate(2-) <-> 2-oxoglutarate(2-) + hydron + NADH(2-) in the cytosol. (R)-alpha-hydroxyglutarate dehydrogenase, encoded by MNFGAFFD_03777.
- NADP(3-) + L-serine <-> L-3-oxoalanine zwitterion + hydron + NADPH(4-) in the cytosol. L-serine dehydrogenase (EC 1.1.1.276), encoded by MNFGAFFD_02318.
- NADP(3-) + D-serine <-> L-3-oxoalanine zwitterion + hydron + NADPH(4-) in the cytosol. D-serine dehydrogenase, encoded by MNFGAFFD_02318.
- ATP(4-) + D-glycerate -> 2-phosphonato-D-glycerate(3-) + ADP(3-) + hydron in the cytosol. glycerate kinase (EC 2.7.1.165, 2.7.1.31), encoded by MNFGAFFD_04116.
- water + O-phosphonato-L-serine(2-) -> hydrogenphosphate + L-serine in the periplasm. phospho-L-serine phosphatase (periplasmic) (EC 3.1.3.3), encoded by MNFGAFFD_00390 or MNFGAFFD_01100.
- water + dioxygen + sarcosine -> formaldehyde + glycine + hydrogen peroxide in the cytosol. sarcosine oxidase (EC 1.5.3.1), encoded by MNFGAFFD_01793.
- L-serine + (6S)-5,6,7,8-tetrahydrofolate(2-) <-> glycine + water + (6R)-5,10-methylenetetrahydrofolate(2-) in the cytosol. glycine hydroxymethyltransferase, reversible (EC 2.1.2.1), encoded by MNFGAFFD_03406.
- 4-hydroxy-L-threonine <-> (Z)-1,2-ethenediol + glycine in the cytosol. 4-hydroxy-L-threonine aldolase, encoded by MNFGAFFD_01607.
- 3-(1H-indol-3-yl)-2-(methylamino)propanoic acid + water + dioxygen -> formaldehyde + hydrogen peroxide + L-tryptophan zwitterion in the cytosol. N-methyltryptophan oxidase (EC 1.5.3.2), encoded by MNFGAFFD_01793.
- 3-phosphonato-D-glycerate(3-) + NAD(1-) -> 3-phosphonatooxypyruvate(3-) + hydron + NADH(2-) in the cytosol. phosphoglycerate dehydrogenase (EC 1.1.1.95), encoded by MNFGAFFD_03777.
- 3-phosphonatooxypyruvate(3-) + L-glutamate(1-) -> 2-oxoglutarate(2-) + O-phosphonato-L-serine(2-) in the cytosol. phosphoserine transaminase (EC 2.6.1.52), encoded by MNFGAFFD_01644.
- water + O-phosphonato-L-serine(2-) -> hydrogenphosphate + L-serine in the cytosol. phosphoserine phosphatase (L-serine) (EC 3.1.3.3), encoded by MNFGAFFD_00716.
- L-serine -> ammonium + pyruvate in the cytosol. L-serine deaminase (EC 4.3.1.15, 4.3.1.17, 4.3.1.19), encoded by MNFGAFFD_04067 or MNFGAFFD_02560 or MNFGAFFD_03627 or MNFGAFFD_00005 or MNFGAFFD_04072.
- D-serine -> ammonium + pyruvate in the cytosol. D-serine deaminase (EC 4.3.1.18), encoded by MNFGAFFD_03225.
- (S)-2-hydroxyglutarate(2-) + dioxygen -> 2-oxoglutarate(2-) + hydrogen peroxide in the cytosol. S-2-hydroxyglutarate oxidase, encoded by MNFGAFFD_03484.

Genes: MNFGAFFD_04067, MNFGAFFD_02560, MNFGAFFD_03627, MNFGAFFD_00005, MNFGAFFD_04072, MNFGAFFD_04565, MNFGAFFD_04534, MNFGAFFD_03406, MNFGAFFD_03939, MNFGAFFD_04116, MNFGAFFD_01644, MNFGAFFD_00716, MNFGAFFD_03777, MNFGAFFD_00390, MNFGAFFD_01100, MNFGAFFD_01793, MNFGAFFD_03225, MNFGAFFD_02318, MNFGAFFD_03484, MNFGAFFD_01607